AGORA2 Escherichia coli NE037: Pyrimidine catabolism
Organism: Escherichia coli NE037
16 reactions and 18 genes.

1. ATP:2-deoxy-5-hydroxymethylcytidine-5-diphosphate phosphotransferase (2DOHMC5DPT)
   2-Deoxy-5-hydroxymethylcytidine-5-diphosphate + ATP ⇌ 2-Deoxy-5-hydroxymethylcytidine-5-triphosphate + ADP  (cytosol)
   Genes: WP_000963837.1

2. Cytosine Deaminase (CSND), EC 3.5.4.1
   cytosine + Water + proton → Ammonium + uracil  (cytosol)
   Genes: BE98_RS03710 or WP_001301830.1
   Rhea 20608; KEGG R00974; MetaNetX MNXR96927

3. Pyrimidine-Nucleoside Phosphorylase (Uracil) (PYNP2r), EC 2.4.2.2, 2.4.2.3
   hydrogenphosphate + Uridine ⇌ alpha-D-Ribose 1-phosphate + uracil  (cytosol)
   Genes: WP_000045180.1 or BE98_RS27130
   Rhea 24391; KEGG R01876; MetaNetX MNXR103377

4. dCTP aminohydrolase (dUMP-forming) (DCTPAH)
   dCTP + 2 Water → dUMP + Ammonium + Diphosphate  (cytosol)
   Genes: BE98_RS17860 or WP_000553550.1
   MetaNetX MNXR93919

5. 5-Nucleotidase (dUMP) (NTD1), EC 3.1.3.5, 3.1.3.89
   dUMP + Water → Deoxyuridine + hydrogenphosphate  (cytosol)
   Genes: BE98_RS04455 or BE98_RS20965
   Rhea 29358; KEGG R02102; MetaNetX MNXR102028

6. Dihydropyrimidinase (5, 6-Dihydrouracil) (DHPM1), EC 3.5.2.2
   5,6-dihydrouracil + Water → N-carbamoyl-beta-alaninate + proton  (cytosol)
   Genes: BE98_RS28945
   Rhea 16124; KEGG R02269; MetaNetX MNXR97432

7. Dihydropyrimidinase (Dihydrothymine) (DHPM2), EC 3.5.2.2
   5,6-dihydrothymine + Water → 3-Ureidoisobutyrate + proton  (cytosol)
   Genes: BE98_RS28945
   MetaNetX MNXR97433

8. DUTP Diphosphatase (DUTPDP), EC 3.6.1.-, 3.6.1.23, 3.6.1.9
   dUTP + Water → dUMP + proton + Diphosphate  (cytosol)
   Genes: (WP_000976070.1 or BE98_RS25810) or (WP_001281927.1 or WP_001301859.1 or BE98_RS22735)
   Rhea 10251; KEGG R02100; MetaNetX MNXR97822

9. 5-Methylcytosine aminohydrolase (MCSNAH1r), EC 3.5.4.1
   5-Methylcytosine + Water + proton → Ammonium + Thymine  (cytosol)
   Genes: BE98_RS03710 or WP_001301830.1
   MetaNetX MNXR83288

10. Thymidine Phosphorylase (TMDPP), EC 2.4.2.2, 2.4.2.4
   hydrogenphosphate + Thymidine ⇌ 2-Deoxy-D-ribose 1-phosphate + Thymine  (cytosol)
   Genes: WP_000477811.1 or BE98_RS01305
   KEGG R01570; MetaNetX MNXR104887

11. 5-Nucleotidase (UMP) (NTD2), EC 3.1.3.5
   Water + UMP → hydrogenphosphate + Uridine  (cytosol)
   Genes: BE98_RS04455
   Rhea 29362; KEGG R00963; MetaNetX MNXR102032

12. 5-Nucleotidase (dCMP) (NTD3), EC 3.1.3.5, 3.1.3.89
   dCMP + Water → Deoxycytidine + hydrogenphosphate  (cytosol)
   Genes: BE98_RS04455
   Rhea 29366; KEGG R01664; MetaNetX MNXR102033

13. Deoxycytidine Deaminase (DCYTD), EC 3.5.4.5
   Deoxycytidine + Water + proton → Deoxyuridine + Ammonium  (cytosol)
   Genes: (BE98_RS17860 or WP_000553550.1) or BE98_RS04745
   Rhea 13436; KEGG R02485; MetaNetX MNXR97207

14. 5-Nucleotidase (CMP) (NTD4), EC 3.1.3.5, 3.1.3.91
   CMP + Water → Cytidine + hydrogenphosphate  (cytosol)
   Genes: BE98_RS04455
   Rhea 29370; KEGG R00511; MetaNetX MNXR102034

15. Cytidine Deaminase (CYTD), EC 3.5.4.5
   Cytidine + Water + proton → Ammonium + Uridine  (cytosol)
   Genes: (WP_000553550.1 or BE98_RS17860) or BE98_RS04745
   Rhea 16072; KEGG R01878; MetaNetX MNXR97039

16. 5-Nucleotidase (dTMP) (NTD5), EC 3.1.3.35, 3.1.3.5, 3.1.3.89
   dTMP + Water → hydrogenphosphate + Thymidine  (cytosol)
   Genes: BE98_RS04455
   Rhea 11083; KEGG R01569; MetaNetX MNXR102035

Genes: WP_000963837.1, BE98_RS03710, WP_001301830.1, WP_000553550.1, BE98_RS17860, BE98_RS04745, BE98_RS28945, WP_000976070.1, BE98_RS25810, WP_001281927.1, WP_001301859.1, BE98_RS22735, BE98_RS04455, BE98_RS20965, WP_000045180.1, BE98_RS27130, WP_000477811.1, BE98_RS01305